Glycine, serine, alanine, and threonine metabolism in Mycobacterium abscessus 5S 0817
Subsystem of AGORA2 Mycobacterium abscessus 5S 0817, a genome-scale metabolic model of Mycobacterium abscessus 5S 0817, version 2.01. It holds 18 reactions and 28 genes.
Reactions are grouped by the subsystem they have in other AGORA2 strains.

- ammonioacetone + H2O + O2 => Hydrogen peroxide + methylglyoxal + Ammonium in the cytoplasm. Aminoacetone:Oxygen Oxidoreductase (Deaminating) (Flavin-Containing) (EC 1.4.3.21, 1.4.3.4, 1.4.3.6), encoded by HJ75_RS10210.
- L-aspartate + ATP => 4-Phospho-L-aspartate + ADP in the cytoplasm. aspartate kinase, irreversible, encoded by 1001735.3.4149.peg.
- L-Aspartate 4-semialdehyde + NADP+ + phosphate <=> 4-Phospho-L-aspartate + H+ + NADPH in the cytoplasm. aspartate-semialdehyde dehydrogenase (EC 1.2.1.11), encoded by 1001735.3.4150_2.peg.
- Choline sulfate + H2O => Choline + H+ + sulfate in the cytoplasm. Choline sulfate sulfohydrolase (EC 3.1.6.6), encoded by HJ75_RS09065.
- Choline + NAD+ => betaine aldehyde + H+ + NADH in the cytoplasm. choline dehydrogenase (EC 1.1.1.-, 1.1.1.1), encoded by HJ75_RS12375 or HJ75_RS05570 or HJ75_RS05855.
- L-homoserine + NAD+ <=> L-Aspartate 4-semialdehyde + H+ + NADH in the cytoplasm. homoserine dehydrogenase (NADH) (EC 1.1.1.3), encoded by 1001735.3.431.peg.
- L-homoserine + NADP+ <=> L-Aspartate 4-semialdehyde + H+ + NADPH in the cytoplasm. homoserine dehydrogenase (NADPH) (EC 1.1.1.3), encoded by 1001735.3.431.peg.
- ATP + L-homoserine => ADP + H+ + O-phosphonato-L-homoserine(2-) in the cytoplasm. homoserine kinase (EC 2.7.1.39), encoded by 1001735.3.433_6.peg or 1001735.3.4673_6.peg.
- H2O + O-phosphonato-L-homoserine(2-) => phosphate + L-threonine in the cytoplasm. Threonine Synthase (EC 4.2.3.1), encoded by 1001735.3.432.peg.
- L-threonine => 2-Oxobutanoate + Ammonium in the cytoplasm. L-Threonine Deaminase (EC 4.3.1.19), encoded by 1001735.3.204_1.peg or 1001735.3.5193_1.peg.
- 3-Phospho-D-glycerate + NAD+ <=> 3-phosphonatooxypyruvate(3-) + H+ + NADH in the cytoplasm. 3-Phospho-D-glycerateNAD+ 2-oxidoreductase (EC 1.1.1.95), encoded by 1001735.3.2093.peg or 1001735.3.3289.peg or 1001735.3.3328.peg.
- 3-phosphonatooxypyruvate(3-) + L-glutamate => 2-Oxoglutarate + O-Phospho-L-serine in the cytoplasm. Phosphoserine Transaminase (EC 2.6.1.52), encoded by 1001735.3.4650_2.peg.
- H2O + O-Phospho-L-serine => phosphate + L-serine in the cytoplasm. Phosphoserine Phosphatase (L-Serine) (EC 3.1.3.3), encoded by 1001735.3.1320_4.peg or 1001735.3.2173_4.peg or 1001735.3.2936_4.peg or 1001735.3.4242_4.peg.
- L-serine + 5,6,7,8-Tetrahydrofolate <=> Glycine + H2O + 5,10-Methylenetetrahydrofolate in the cytoplasm. Glycine Hydroxymethyltransferase, Reversible (EC 2.1.2.1), encoded by 1001735.3.241.peg.
- Glycine + H+ + Lipoylprotein => S-Aminomethyldihydrolipoylprotein + CO2 in the cytoplasm. glycine-cleavage complex (EC 1.4.4.2), encoded by HJ75_RS19165.
- S-Aminomethyldihydrolipoylprotein + 5,6,7,8-Tetrahydrofolate => Dihydrolipolprotein + 5,10-Methylenetetrahydrofolate + Ammonium in the cytoplasm. glycine cleavage complex (EC 2.1.2.10), encoded by HJ75_RS19190 and HJ75_RS21080.
- Dihydrolipolprotein + NAD+ => H+ + Lipoylprotein + NADH in the cytoplasm. glycine-cleavage complex (EC 1.8.1.4), encoded by HJ75_RS10580 or HJ75_RS13215 or (HJ75_RS19165 and HJ75_RS19190) or (unknown gene and HJ75_RS19190 and unknown gene).
- H2O + O2 + Sarcosine => formaldehyde + Glycine + Hydrogen peroxide in the cytoplasm. sarcosine oxidase (EC 1.5.3.1), encoded by HJ75_RS07780 and unknown gene.